One subsystem of SRR9220787.asm1 (Gibbons-Lab/2021_microbiome_course_data), a genome-scale metabolic model of an organism or community that the file does not name: 7 reactions and 6 genes.
The model file names no subsystems; reactions are grouped by the subsystem or pathway that their identifiers have in BiGG, VMH, KEGG or MetaCyc, so a group may be only a fragment of its pathway.

reaction | equation | compartment | EC | gene rule | PMID
Fatty acid  CoA ligase  hexadecanoate | ATP + Coenzyme A + Hexadecanoate (n-C16:0) → AMP + Palmitoyl-CoA (n-C16:0CoA) + Diphosphate | cytosol | 6.2.1.3 | k141_142_107 or k141_163_96 or k141_185_71 or k141_75_14 or k141_86_10 | -
Fatty acid  CoA ligase  hexadecenoate | ATP + Coenzyme A + Hexadecenoate (n-C16:1) → AMP + Hexadecenoyl-CoA (n-C16:1CoA) + Diphosphate | cytosol | - | k141_142_107 or k141_163_96 or k141_185_71 or k141_75_14 | -
Fatty acid  CoA ligase  octadecanoate | ATP + Coenzyme A + Octadecanoate (n-C18:0) → AMP + Diphosphate + Stearoyl-CoA (n-C18:0CoA) | cytosol | 6.2.1.3 | k141_142_107 or k141_163_96 or k141_185_71 | -
Fatty acid  CoA ligase  octadecenoate | ATP + Coenzyme A + Octadecenoate (n-C18:1) → AMP + Octadecenoyl-CoA (n-C18:1CoA) + Diphosphate | cytosol | - | k141_142_107 or k141_163_96 or k141_170_47 or k141_185_71 or k141_75_14 or k141_86_10 | -
Fatty-acid--CoA ligase | ATP + Coenzyme A + Vaccenic acid → AMP + Diphosphate + Vaccenyl coenzyme A | cytosol | - | k141_163_96 | -
Linoleic acid:CoA ligase (AMP-forming) | ATP + Coenzyme A + Linoleic acid (all cis C18:2) n-6 → AMP + Linoleic coenzyme A + Diphosphate | cytosol | 6.2.1.3 | k141_142_107 or k141_163_96 or k141_185_71 | -
Fatty-acid--CoA ligase (octanoate) | ATP + Coenzyme A + Octanoate (n-C8:0) → AMP + Octanoyl-CoA (n-C8:0CoA) + Diphosphate | cytosol | 6.2.1.3 | k141_142_107 or k141_163_96 or k141_185_71 or k141_86_10 | -

Genes: k141_142_107, k141_163_96, k141_185_71, k141_75_14, k141_86_10, k141_170_47

Subsystem: Fatty acid activation